Amino sugar and nucleotide sugar metabolism in Phocaeicola vulgatus
Subsystem of 821.4637 (emmamglass/ProbioticsAndWomensHealth), a genome-scale metabolic model of Phocaeicola vulgatus. It holds 15 reactions and 36 genes.
The model file names no subsystems; reactions are grouped by the subsystem or pathway that their identifiers have in BiGG, VMH, KEGG or MetaCyc, so a group may be only a fragment of its pathway.
The model names genes by KEGG entries, such as bvu:BVU_2209. These are probably homologs, not this organism's own genes.

reaction | equation | compartment | EC | gene rule | PMID
rxn15005_c: chitobiose N-acetylglucosaminohydrolase | Chitobiose + H2O <=> 2 N-Acetyl-beta-D-glucosamine | cytosol | 3.2.1.52 | bvu:BVU_2209 or ark:D6B99_12610 or abra:BN85314460 or bvu:BVU_0085 or sor:SOR_1642 or bdo:EL88_10885 or bvu:BVU_4138 or bvs:BARVI_09665 or pth:PTH_2281 or fgg:FSB75_00750 or bvu:BVU_1196 or ecog:FIV45_17100 or bdo:EL88_22060 or rbar:AWN76_000305 or bcel:BcellWH2_03673 or gdj:Gdia_1396 or bvu:BVU_4136 or bvu:BVU_0392 or bvu:BVU_3245 | -
rxn15161_c: N-acetyl-D-glucosamine 2-epimerase | N-Acetyl-beta-D-glucosamine <=> N-Acetyl-D-mannosamine | cytosol | 5.1.3.8 | bvu:BVU_4118 | -
rxn15267_c: N-Acetylneuraminate pyruvate-lyase (N-acetyl-D-mannosamine-forming) | 5-acetamido-3,5-dideoxy-D-glycero-beta-D-galacto-non-2-ulopyranosonate <=> N-Acetyl-D-mannosamine + Pyruvate | cytosol | 4.1.3.3 | bvu:BVU_4117 or bfr:BF3940 | -
rxn07476_c: Udp-4-Deoxy-4-Formamido-L-Arabinose:Undecaprenyl-Phosphate 4-Deoxy-4-Formamido-L-Arabinosyltransferase | Undecaprenylphosphate + UDP-L-Ara4FN + H+ <=> Undecaprenyl phosphate alpha-L-Ara4FN + UDP | cytosol | 2.4.2.-, 2.7.8.30 | dbr:Deba_2097 or acii:C4901_01075 | -
rxn15745_c: N-Acetylmuramate 6-Phosphate Hydro-Lyase (N-Acetyl-D-Glucosamine 6-Phosphate Forming) | 2-acetamido-3-O-[(1R)-1-carboxylatoethyl]-2-deoxy-6-O-phosphonato-beta-D-glucopyranose + H2O <=> D-Lactate + N-Acetyl-D-glucosamine 6-phosphate | cytosol | 4.2.1.126 | bvu:BVU_2586 | -
rxn01484_c: N-Acetyl-D-glucosamine-6-phosphate amidohydrolase | N-Acetyl-D-glucosamine 6-phosphate + H2O <=> D-Glucosamine phosphate + Acetate | cytosol | 3.5.1.25 | bvu:BVU_4133 or bvu:BVU_0057 | -
rxn15061_c: D-Glucosamine-6-Phosphate Aminohydrolase (Ketol Isomerizing) | H2O + D-Glucosamine phosphate <=> NH3 + 6-O-phosphonato-beta-D-fructofuranose | cytosol | 3.5.99.6 | bvu:BVU_4121 or bvu:BVU_4120 | -
rxn31936_c: Atp:D-Glucosamine 6-Phosphotransferase | GLUM + ATP <=> ADP + H+ + D-Glucosamine phosphate | cytosol | 2.7.1.1, 2.7.1.8 | bsa:Bacsa_0848 | -
rxn00892_c: ATP:N-acetyl-D-glucosamine 6-phosphotransferase | ATP + N-Acetyl-D-glucosamine <=> N-Acetyl-D-glucosamine 6-phosphate + ADP + H+ | cytosol | 2.7.1.59 | - | -
rxn15257_c: N-Acetylneuraminate 9-phosphate phosphohydrolase | N-Acetylneuraminate 9-phosphate + H2O => Phosphate + 5-acetamido-3,5-dideoxy-D-glycero-beta-D-galacto-non-2-ulopyranosonate | cytosol | 3.1.3.29 | vhr:AL538_09890 | -
rxn00461_c: Phosphoenolpyruvate:Udp-N-Acetyl-D-Glucosamine 1-Carboxyvinyl-Transferase | UDP-N-acetylglucosamine + Phosphoenolpyruvate => UDP-N-acetylglucosamine enolpyruvate + Phosphate | cytosol | 2.5.1.7 | bvu:BVU_1648 | -
rxn02285_c: UDP-N-acetylmuramate:NADP+ oxidoreductase | UDP-MurNAc + NADP <=> NADPH + H+ + UDP-N-acetylglucosamine enolpyruvate | cytosol | 1.1.1.158, 1.3.1.98 | bvu:BVU_2239 | -
rxn02284_c: UDP-N-acetylmuramate:NADP+ oxidoreductase | UDP-MurNAc + NAD <=> NADH + H+ + UDP-N-acetylglucosamine enolpyruvate | cytosol | 1.1.1.158, 1.3.1.98 | bvu:BVU_2239 | -
rxn16543_c: Udp-N-Acetylglucosamine Hydro-Lyase (Inverting; Udp-2-Acetamido-2,6-Dideoxy-Beta-L-Arabino-Hexos-4-Ulose-Forming) | UDP-N-acetylglucosamine => UDP-2-acetamido-2,6-dideoxy-beta-L-arabino-4-hexulose + H2O | cytosol | 4.2.1.115 | dal:Dalk_0626 or bdo:EL88_02250 | -
rxn00297_c: UDP-N-acetyl-D-glucosamine 2-epimerase | UDP-N-acetylglucosamine <=> UDP-N-acetyl-D-mannosamine | cytosol | 5.1.3.14 | bvu:BVU_3351 | -